A KEGG organism pathway
Organism: Salmonella enterica subsp. enterica serovar Paratyphi C (Prokaryotes > Bacteria > Enterobacteria > Salmonella)
The steps and any description are KEGG's general ones. This genome's genes are matched to them by orthology.

## Reactions
* L-Glutamate => L-Glutamyl 5-phosphate. ATP + L-Glutamate <=> ADP + L-Glutamyl 5-phosphate (R00239, EC 2.7.2.11). Catalysed by glutamate 5-kinase: proB (SPC_0333).
* L-Glutamyl 5-phosphate => L-Glutamate 5-semialdehyde. L-Glutamate 5-semialdehyde + Orthophosphate + NADP+ <=> L-Glutamyl 5-phosphate + NADPH + H+ (R03313, EC 1.2.1.41). Catalysed by glutamate-5-semialdehyde dehydrogenase: proA (SPC_0334).

## Compounds on the reference map, across all species
CoA; L-Glutamate; Malonyl-CoA; L-Cysteine; L-Proline; Pantetheine; Pantetheine 4'-phosphate; L-Glutamate 5-semialdehyde; L-Glutamyl 5-phosphate; (S)-1-Pyrroline-5-carboxylate; Thienamycin; (5R)-Carbapen-2-em-3-carboxylate; Epithienamycin E; (2S,5S)-trans-Carboxymethylproline; (3S,5S)-Carbapenam-3-carboxylic acid; 8-Dehydroxythienamycin; Northienamycin; OA-6129 B1; OA-6129 B2; N-Acetylthienamycin; Epithienamycin F; OA-6129 A; OA-6129 C; MM 4550; Deacetylepithienamycin F; C20817; C20818; C20819; 2,3-Dihydrothienamycin; C20821; C20822; C20823

The pathway described above: Carbapenem biosynthesis - Salmonella enterica subsp. enterica serovar Paratyphi C
KEGG pathway sei00332
Class: Metabolism > Biosynthesis of other secondary metabolites

Carbapenems are broad-spectrum beta-lactam antibiotics, which are often considered as the antibiotics of last resort. A naturally occurring carbapenem, thienamycin, was first discovered in Streptomyces cattleya. This diagram shows how a simple carbapenem, carbapenem-3-carboxylate, is synthesized from malonyl-CoA and pyrroline-5-carboxylate. For structurally complex carbapenems, such as thienamycin, olivanic acid, epi-thienamycin and carbapenems of the OA-6129 group, uncertainty remains about the mechanism and timing for the inversion of the C-5 carbapenam bridgehead, the desaturation of the C-2/C-3 bond and the attachment of the C-2 and C-6 side chains.

## Related pathways
* Arginine and proline metabolism
